1285.5 (emmamglass/ProbioticsAndWomensHealth): Starch and sucrose metabolism
Organism: Staphylococcus intermedius
12 reactions and 14 genes.
The model file names no subsystems; reactions are grouped by the subsystem or pathway that their identifiers have in BiGG, VMH, KEGG or MetaCyc, so a group may be only a fragment of its pathway.
Gene identifiers with a prefix, such as now:GBF35_11770, appear to be sequence matches in KEGG and can belong to other species.

1. D-Glucoside glucohydrolase, EC 3.2.1.21
   D-Glucoside + H2O <-> ROH + D-Glucose  (cytosol)
   Genes: now:GBF35_11770 or mfol:DXT68_14260

2. Cellobiose Glucohydrolase, EC 3.2.1.21
   CELB + H2O <-> 2 beta-D-Glucose  (cytosol)
   Genes: now:GBF35_11770 or mfol:DXT68_14260

3. rxn11965, EC 2.7.1.69
   TRHL + Protein N-pros-phosphohistidine <-> Trehalose 6-phosphate + Protein histidine  (cytosol)
   Genes: sdp:NCTC12225_02547 or ssd:SPSINT_1134

4. Alpha,Alpha-Trehalose-6-Phosphate Phosphoglucohydrolase, EC 3.2.1.122
   H2O + Trehalose 6-phosphate <-> ALPHA-D-GLUCOSE + 6-O-phosphonato-alpha-D-glucopyranose  (cytosol)
   Genes: ssd:SPSINT_0137

5. maltose glucohydrolase, EC 3.2.1.20
   Maltose + H2O <-> 2 ALPHA-D-GLUCOSE  (cytosol)
   Genes: sdp:NCTC12225_00099 or dco:SAMEA4475696_1400 or lan:Lacal_0669

6. R06088, EC 3.2.1.20, 3.2.1.26, 3.2.1.48
   H2O + Sucrose <-> ALPHA-D-GLUCOSE + FRUCTOSE  (cytosol)
   Genes: sdp:NCTC12225_00099 or sdp:NCTC12225_00856 or dco:SAMEA4475696_1400 or lan:Lacal_0669

7. Hexokinase, EC 2.7.1.1, 2.7.1.4
   FRUCTOSE + ATP <-> ADP + H+ + 6-O-phosphonato-beta-D-fructofuranose  (cytosol)
   Genes: sdp:NCTC12225_00857

8. R06212, EC 2.7.1.69
   Sucrose + Protein N-pros-phosphohistidine <-> 6-Phosphosucrose + Protein histidine  (cytosol)
   Genes: cpat:CLPA_c29830 or sdp:NCTC12225_00500

9. Beta-Fructofuranosidase, EC 3.2.1.26
   H2O + 6-Phosphosucrose <-> D-glucose-6-phosphate + D-Fructose  (cytosol)
   Genes: sdp:NCTC12225_00856

10. Protein-N(pai)-phosphohistidine:sugar N(pai)-phosphotransferase, EC 2.7.1.69
   Maltose + Protein N-pros-phosphohistidine <-> maltose-6-phosphate + Protein histidine  (cytosol)
   Genes: ssd:SPSINT_1134

11. beta-D-Glucose 1-phosphate 1,6-phosphomutase, EC 5.4.2.6
   beta-D-Glucose 1-phosphate <-> beta-D-Glucose 6-phosphate  (cytosol)
   Genes: seon:BWZ22_01130

12. UDP glucuronic epimerase, EC 5.1.3.6
   UDPglucuronate <-> UDPgalacturonate  (cytosol)
   Genes: deo:CAY53_10930